# Nicotinate and nicotinamide metabolism - Staphylococcus aureus subsp. aureus ST228/15532 (MRSA)
KEGG pathway sauk00760
Organism: Staphylococcus aureus subsp. aureus ST228/15532 (MRSA) (Prokaryotes > Bacteria > Bacilli > Staphylococcus)
Genes are placed on KEGG's reference pathway by orthology. The organism may not use every step.
Class: Metabolism > Metabolism of cofactors and vitamins

[Reactions]
- Nicotinate D-ribonucleotide <=> Deamino-NAD+. ATP + Nicotinate D-ribonucleotide <=> Diphosphate + Deamino-NAD+ (R03005, EC 2.7.7.18). Catalysed by nicotinate-nucleotide adenylyltransferase: nadD (SAI3T3_1011590).
- Deamino-NAD+ => NAD+. ATP + Deamino-NAD+ + Ammonia <=> AMP + Diphosphate + NAD+ (R00189, EC 6.3.1.5). Catalysed by NAD+ synthase: nadE (SAI3T3_1014500).
- Nicotinate D-ribonucleotide <=> Nicotinate. Nicotinate D-ribonucleotide + Diphosphate + ADP + Orthophosphate <=> Nicotinate + 5-Phospho-alpha-D-ribose 1-diphosphate + ATP + H2O + H+ (R01724, EC 6.3.4.21). Catalysed by nicotinate phosphoribosyltransferase: SAI3T3_1014510.
- Nicotinate D-ribonucleoside <=> Nicotinate. Nicotinate D-ribonucleoside + Orthophosphate <=> Nicotinate + alpha-D-Ribose 1-phosphate + H+ (R02295, EC 2.4.2.1). Catalysed by purine-nucleoside phosphorylase: SAI3T3_1000910, deoD (SAI3T3_1015770).
- Nicotinamide D-ribonucleotide <=> NAD+. ATP + Nicotinamide D-ribonucleotide <=> Diphosphate + NAD+ (R00137, EC 2.7.7.18). Catalysed by nicotinate-nucleotide adenylyltransferase: nadD.
- NAD+ => NADP+. ATP + NAD+ <=> ADP + NADP+ (R00104, EC 2.7.1.23). Catalysed by NAD+ kinase: ppnK (SAI3T3_1007090).
- NAD+ => Nicotinamide. NAD+ + Histone N6-acetyl-L-lysine + H2O <=> Nicotinamide + Histone-L-lysine + O-Acetyl-ADP-ribose + H+ (R10633, EC 2.3.1.286). Catalysed by NAD-dependent protein deacetylase/lipoamidase: SAI3T3_1016360.
- NAD+ => Nicotinamide. NAD+ + Protein N6-acetyl-L-lysine + H2O <=> Nicotinamide + Protein lysine + O-Acetyl-ADP-ribose + H+ (R10634, EC 2.3.1.286). Catalysed by NAD-dependent protein deacetylase/lipoamidase: SAI3T3_1016360.
- Nicotinamide-beta-riboside <=> Nicotinamide. Nicotinamide-beta-riboside + Orthophosphate <=> Nicotinamide + alpha-D-Ribose 1-phosphate (R02294, EC 2.4.2.1). Catalysed by purine-nucleoside phosphorylase: SAI3T3_1000910, deoD.
